Sphingomonas sp. Leaf34 (dtriadis/ModelSEEDpy): Nitrogen metabolism
Organism: Sphingomonas sp. Leaf34
4 reactions and 4 genes.
The model file names no subsystems; reactions are grouped by the subsystem or pathway that their identifiers have in BiGG, VMH, KEGG or MetaCyc, so a group may be only a fragment of its pathway.

1. ammonium-hydroxide:NADP+ oxidoreductase (rxn00568_c0), EC 1.6.6.-, 1.7.1.15, 1.7.1.4
   3 NADH + 5 H+ + Nitrite → 2 H2O + 3 NAD + NH3  (cytosol)
   Genes: ASF00_RS07960 and ASF00_RS07965

2. carbonate hydro-lyase (carbon-dioxide-forming) (rxn00102_c0), EC 4.2.1.1
   H+ + H2CO3 ⇌ H2O + CO2  (cytosol)
   Genes: ASF00_RS06470 or ASF00_RS09820

3. Nitrite reductase (NAD(P)H) (rxn00569_c0), EC 1.7.1.4
   3 NADPH + 5 H+ + Nitrite → 2 H2O + 3 NADP + NH3  (cytosol)
   Genes: ASF00_RS07960 and ASF00_RS07965

4. carbamate hydro-lyase (rxn05064_c0), EC 3.5.1.110, 4.2.1.104
   2 H+ + Carbamate → CO2 + NH3  (cytosol)